# De Novo Triacylglycerol Biosynthesis TG(i-20:0/i-18:0/17:0) (PW149618)

Organism: Mus musculus
Category: Metabolic
Propagated by homology from PW041443

## Description
A triglyceride (TG, triacylglycerol, TAG, or triacylglyceride) is an ester derived from glycerol and three fatty acids. Triglycerides are the main constituents of body fat in humans and other animals, as well as vegetable fat. They are also present in the blood to enable the bidirectional transference of adipose fat and blood glucose from the liver, and are a major component of human skin oils. (Wikipedia) De novo biosynthesis of triglycerides is also known as the phosphatidic acid pathway, and it is mainly associated with the liver and adipose tissue. All membrane-localized enzymes are coloured dark green in the image. First, dihydroxyacetone phosphate (or glycerone phosphate) from glycolysis is used by the cytosolic enzyme glycerol-3-phosphate dehydrogenase [NAD(+)] to synthesize sn-glycerol 3-phosphate. Second, the mitochondrial outer membrane enzyme glycerol-3-phosphate acyltransferase esterifies an acyl-group to the sn-1 position of sn-glycerol 3-phosphate to form 1-acyl-sn-glycerol 3-phosphate (lysophosphatidic acid or LPA). The next three steps are localized to the endoplasmic reticulum membrane. The enzyme 1-acyl-sn-glycerol-3-phosphate acyltransferase converts LPA into phosphatidic acid (1,2-diacyl-sn-glycerol 3-phosphate) by esterifying an acyl-group to the sn-2 position of the glycerol backbone. Next, magnesium-dependent phosphatidate phosphatase catalyzes the conversion of phosphatidic acid into diacylglycerol. Last, the enzyme diacylglycerol O-acyltransferase synthesizes triacylglycerol from diacylglycerol and a fatty acyl-CoA.

## Proteins
Glycerol-3-phosphate dehydrogenase [NAD(+)], cytoplasmic (Gpd1, P13707)

## Metabolites
Coenzyme A; DG(i-20:0/i-18:0/0:0); Dihydroxyacetone phosphate; Glycerol 3-phosphate; Heptadecanoyl-CoA; Hydrogen Ion; Isoeicosanoyl-CoA; Isooctadecanoyl-CoA; LysoPA(i-20:0/0:0); NAD; NADH; PA(i-20:0/i-18:0); Phosphate; TG(i-20:0/i-18:0/17:0); Water

## Reactions among these elements
1. Dihydroxyacetone phosphate + NADH => Glycerol 3-phosphate + NAD; catalyst: Glycerol-3-phosphate dehydrogenase [NAD(+)], cytoplasmic (Gpd1)
2. Isoeicosanoyl-CoA + Glycerol 3-phosphate => Coenzyme A + LysoPA(i-20:0/0:0); catalyst: Glycerol-3-phosphate acyltransferase (Gpam)
3. LysoPA(i-20:0/0:0) + Isooctadecanoyl-CoA => Coenzyme A + PA(i-20:0/i-18:0); catalyst: 1-Acyl-sn-glycerol-3-phosphate acyltransferase (Agpat2)
4. PA(i-20:0/i-18:0) + Water => DG(i-20:0/i-18:0/0:0) + Phosphate; catalyst: Phosphatidate phosphatase (Lpin1)
5. DG(i-20:0/i-18:0/0:0) + Heptadecanoyl-CoA => TG(i-20:0/i-18:0/17:0) + Coenzyme A; catalyst: Diacylglycerol O-acyltransferase